A KEGG organism pathway
Organism: Actinobacillus suis H91-0380 (Prokaryotes > Bacteria > other Gammaproteobacteria > Actinobacillus)
Genes are placed on KEGG's reference pathway by orthology. The organism may not use every step.

Reaction sequence 1:
(1) Pyruvate => (S)-2-Acetolactate. (S)-2-Acetolactate + CO2 <=> 2 Pyruvate (R00226, EC 2.2.1.6). Catalysed by acetolactate synthase I/II/III large subunit: ASU2_03445, ASU2_06675; acetolactate synthase I/III small subunit: ilvH (ASU2_03440); acetolactate synthase II small subunit: ilvM (ASU2_06680).
(2) (S)-2-Acetolactate <=> 3-Hydroxy-3-methyl-2-oxobutanoic acid (R05071, EC 1.1.1.86). Catalysed by ketol-acid reductoisomerase: ASU2_07670.
(3) 3-Hydroxy-3-methyl-2-oxobutanoic acid => (R)-2,3-Dihydroxy-3-methylbutanoate. (R)-2,3-Dihydroxy-3-methylbutanoate + NADP+ <=> 3-Hydroxy-3-methyl-2-oxobutanoic acid + NADPH + H+ (R04440, EC 1.1.1.86). Catalysed by ketol-acid reductoisomerase: ASU2_07670.
- Alternative to steps 2-3: (S)-2-Acetolactate => (R)-2,3-Dihydroxy-3-methylbutanoate. (R)-2,3-Dihydroxy-3-methylbutanoate + NADP+ <=> (S)-2-Acetolactate + NADPH + H+ (R04439, EC 1.1.1.86). Catalysed by ketol-acid reductoisomerase: ASU2_07670.
(4) (R)-2,3-Dihydroxy-3-methylbutanoate => 3-Methyl-2-oxobutanoic acid. (R)-2,3-Dihydroxy-3-methylbutanoate <=> 3-Methyl-2-oxobutanoic acid + H2O (R04441, EC 4.2.1.9). Catalysed by dihydroxy-acid dehydratase: ASU2_06690.
(5) 3-Methyl-2-oxobutanoic acid <=> L-Valine. L-Valine + 2-Oxoglutarate <=> 3-Methyl-2-oxobutanoic acid + L-Glutamate (R01214, EC 2.6.1.42). Catalysed by branched-chain amino acid aminotransferase: ASU2_06820.
(6) New starting compound: 2-Oxobutanoate => (S)-2-Aceto-2-hydroxybutanoate. Pyruvate + 2-Oxobutanoate <=> (S)-2-Aceto-2-hydroxybutanoate + CO2 (R08648, EC 2.2.1.6). Catalysed by acetolactate synthase I/II/III large subunit: ASU2_03445, ASU2_06675; acetolactate synthase I/III small subunit: ilvH; acetolactate synthase II small subunit: ilvM.
(7) (S)-2-Aceto-2-hydroxybutanoate <=> (R)-3-Hydroxy-3-methyl-2-oxopentanoate (R05069, EC 1.1.1.86). Catalysed by ketol-acid reductoisomerase: ASU2_07670.
(8) (R)-3-Hydroxy-3-methyl-2-oxopentanoate => (R)-2,3-Dihydroxy-3-methylpentanoate. (R)-2,3-Dihydroxy-3-methylpentanoate + NADP+ <=> (R)-3-Hydroxy-3-methyl-2-oxopentanoate + NADPH + H+ (R05068, EC 1.1.1.86). Catalysed by ketol-acid reductoisomerase: ASU2_07670.
(9) (R)-2,3-Dihydroxy-3-methylpentanoate => (S)-3-Methyl-2-oxopentanoic acid. (R)-2,3-Dihydroxy-3-methylpentanoate <=> (S)-3-Methyl-2-oxopentanoic acid + H2O (R05070, EC 4.2.1.9). Catalysed by dihydroxy-acid dehydratase: ASU2_06690.
(10) (S)-3-Methyl-2-oxopentanoic acid <=> L-Isoleucine. L-Isoleucine + 2-Oxoglutarate <=> (S)-3-Methyl-2-oxopentanoic acid + L-Glutamate (R02199, EC 2.6.1.42). Catalysed by branched-chain amino acid aminotransferase: ASU2_06820.

Reaction sequence 2:
(1) L-Glutamate => N-Acetyl-L-glutamate. Acetyl-CoA + L-Glutamate <=> CoA + N-Acetyl-L-glutamate (R00259, EC 2.3.1.1). Catalysed by amino-acid N-acetyltransferase: ASU2_03570.
(2) N-Acetyl-L-glutamate => N-Acetyl-L-glutamate 5-phosphate. ATP + N-Acetyl-L-glutamate <=> ADP + N-Acetyl-L-glutamate 5-phosphate (R02649, EC 2.7.2.8). Catalysed by acetylglutamate kinase: ASU2_01255.
(3) N-Acetyl-L-glutamate 5-phosphate => N-Acetyl-L-glutamate 5-semialdehyde. N-Acetyl-L-glutamate 5-semialdehyde + Orthophosphate + NADP+ <=> N-Acetyl-L-glutamate 5-phosphate + NADPH + H+ (R03443, EC 1.2.1.38). Catalysed by N-acetyl-gamma-glutamyl-phosphate reductase: ASU2_01250.
(4) N-Acetyl-L-glutamate 5-semialdehyde => N-Acetylornithine. N-Acetylornithine + 2-Oxoglutarate <=> N-Acetyl-L-glutamate 5-semialdehyde + L-Glutamate (R02283, EC 2.6.1.11). Catalysed by acetylornithine/N-succinyldiaminopimelate aminotransferase: ASU2_01260.
(5) N-Acetylornithine => L-Ornithine. N-Acetylornithine + H2O <=> Acetate + L-Ornithine (R00669, EC 3.5.1.16). Catalysed by acetylornithine deacetylase: ASU2_05730.

Reaction sequence 3:
(1) 3-Methyl-2-oxobutanoic acid + Acetyl-CoA => alpha-Isopropylmalate. alpha-Isopropylmalate + CoA <=> Acetyl-CoA + 3-Methyl-2-oxobutanoic acid + H2O (R01213, EC 2.3.3.13). Catalysed by 2-isopropylmalate synthase: ASU2_05195.
(2) alpha-Isopropylmalate => (2R,3S)-3-Isopropylmalate. alpha-Isopropylmalate <=> 2-Isopropylmaleate + H2O (R03968, EC 4.2.1.33). Catalysed by 3-isopropylmalate/(R)-2-methylmalate dehydratase large subunit: ASU2_06425; 3-isopropylmalate/(R)-2-methylmalate dehydratase small subunit: leuD (ASU2_06430). Then: (2R,3S)-3-Isopropylmalate <=> 2-Isopropylmaleate + H2O (R04001, EC 4.2.1.33). Catalysed by 3-isopropylmalate/(R)-2-methylmalate dehydratase large subunit: ASU2_06425; 3-isopropylmalate/(R)-2-methylmalate dehydratase small subunit: leuD.
(3) (2R,3S)-3-Isopropylmalate => 4-Methyl-2-oxopentanoate. (2R,3S)-3-Isopropylmalate + NAD+ <=> (2S)-2-Isopropyl-3-oxosuccinate + NADH + H+ (R04426, EC 1.1.1.85). Catalysed by 3-isopropylmalate dehydrogenase: ASU2_02895. Then: 4-Methyl-2-oxopentanoate + CO2 <=> (2S)-2-Isopropyl-3-oxosuccinate (R01652). Non-enzymatic.

Reaction sequence 4 (genes listed for only part of it):
(1) Oxaloacetate + Acetyl-CoA => Citrate. Reaction R00351. No gene is listed for this step.
(2) Citrate => Isocitrate. Citrate <=> cis-Aconitate + H2O (R01325, EC 4.2.1.3). Catalysed by aconitate hydratase 2 / 2-methylisocitrate dehydratase: ASU2_04170. Then: Isocitrate <=> cis-Aconitate + H2O (R01900, EC 4.2.1.3). Catalysed by aconitate hydratase 2 / 2-methylisocitrate dehydratase: ASU2_04170. Alternatively: Citrate <=> Isocitrate (R01324, EC 4.2.1.3). Catalysed by aconitate hydratase 2 / 2-methylisocitrate dehydratase: ASU2_04170.
(3) Isocitrate => 2-Oxoglutarate. Isocitrate + NADP+ <=> Oxalosuccinate + NADPH + H+ (R01899, EC 1.1.1.42). Catalysed by isocitrate dehydrogenase: ASU2_03665. Then: Oxalosuccinate <=> 2-Oxoglutarate + CO2 (R00268, EC 1.1.1.42). Catalysed by isocitrate dehydrogenase: ASU2_03665. Alternatively: Isocitrate + NADP+ <=> 2-Oxoglutarate + CO2 + NADPH + H+ (R00267, EC 1.1.1.42). Catalysed by isocitrate dehydrogenase: ASU2_03665.

Reaction sequence 5 (genes listed for only part of it):
(1) L-Aspartate => 4-Phospho-L-aspartate. ATP + L-Aspartate <=> ADP + 4-Phospho-L-aspartate (R00480, EC 2.7.2.4). Catalysed by aspartate kinase: ASU2_03530.
(2) 4-Phospho-L-aspartate => L-Aspartate 4-semialdehyde. L-Aspartate 4-semialdehyde + Orthophosphate + NADP+ <=> 4-Phospho-L-aspartate + NADPH + H+ (R02291, EC 1.2.1.11). Catalysed by aspartate-semialdehyde dehydrogenase: ASU2_00025.
(3) L-Aspartate 4-semialdehyde => L-2,4-Diaminobutanoate. L-Glutamate + L-Aspartate 4-semialdehyde <=> 2-Oxoglutarate + L-2,4-Diaminobutanoate (R06977, EC 2.6.1.76). Catalysed by diaminobutyrate-2-oxoglutarate transaminase: ASU2_07340.
(4) L-2,4-Diaminobutanoate => N(gamma)-Acetyldiaminobutyrate. Reaction R06978. No gene is listed for this step.
(5) N(gamma)-Acetyldiaminobutyrate => Ectoine. Reaction R06979. No gene is listed for this step.

Reaction sequence 6 (genes listed for only part of it):
(1) Pyruvate => (R)-2-Methylmalate. Reaction R07399. No gene is listed for this step.
(2) (R)-2-Methylmalate => 2-Methylmaleate. (R)-2-Methylmalate <=> 2-Methylmaleate + H2O (R03896, EC 4.2.1.35). Catalysed by 3-isopropylmalate/(R)-2-methylmalate dehydratase large subunit: ASU2_06425; 3-isopropylmalate/(R)-2-methylmalate dehydratase small subunit: leuD.
(3) 2-Methylmaleate => D-erythro-3-Methylmalate. 2-Methylmaleate + H2O <=> D-erythro-3-Methylmalate (R03898, EC 4.2.1.35). Catalysed by 3-isopropylmalate/(R)-2-methylmalate dehydratase large subunit: ASU2_06425; 3-isopropylmalate/(R)-2-methylmalate dehydratase small subunit: leuD.
(4) D-erythro-3-Methylmalate => 2-Oxobutanoate. 2-Oxobutanoate + CO2 + NADH + H+ <=> D-erythro-3-Methylmalate + NAD+ (R00994, EC 1.1.1.85). Catalysed by 3-isopropylmalate dehydrogenase: ASU2_02895.

Further reactions:
- 2-Oxoglutarate <=> L-Glutamate. L-Alanine + 2-Oxoglutarate <=> Pyruvate + L-Glutamate (R00258, EC 2.6.1.2). Catalysed by alanine-synthesizing transaminase: ASU2_01155.
- Links 2-Oxoglutarate + L-Phenylalanine and L-Glutamate + Phenylpyruvate. L-Phenylalanine + 2-Oxoglutarate <=> Phenylpyruvate + L-Glutamate (R00694, EC 2.6.1.1). Catalysed by aspartate aminotransferase: ASU2_03740.
- Links 2-Oxoglutarate + L-Tyrosine and L-Glutamate + 3-(4-Hydroxyphenyl)pyruvate. L-Tyrosine + 2-Oxoglutarate <=> 3-(4-Hydroxyphenyl)pyruvate + L-Glutamate (R00734, EC 2.6.1.1). Catalysed by aspartate aminotransferase: ASU2_03740.
- 2-Oxoglutarate => Succinyl-CoA. 2-Oxoglutarate + CoA + NAD+ <=> Succinyl-CoA + CO2 + NADH + H+ (R08549, EC 1.2.1.105). Catalysed by 2-oxoglutarate dehydrogenase E1 component: sucA (ASU2_02980); dihydrolipoyl dehydrogenase: ASU2_03115; 2-oxoglutarate dehydrogenase E2 component (dihydrolipoamide succinyltransferase): ASU2_02975.
- 2-Oxoadipate => Glutaryl-CoA. 2-Oxoadipate + CoA + NAD+ <=> Glutaryl-CoA + CO2 + NADH + H+ (R01933, EC 1.2.1.-). Catalysed by dihydrolipoyl dehydrogenase: ASU2_03115; 2-oxoglutarate dehydrogenase E2 component (dihydrolipoamide succinyltransferase): ASU2_02975.
- Pyruvate => Acetyl-CoA. Pyruvate + CoA + NAD+ <=> Acetyl-CoA + CO2 + NADH + H+ (R00209, EC 1.2.1.104). Catalysed by pyruvate dehydrogenase E1 component: aceE (ASU2_03105); dihydrolipoyl dehydrogenase: ASU2_03115; pyruvate dehydrogenase E2 component (dihydrolipoyllysine-residue acetyltransferase): aceF (ASU2_03110).
- 3-Methyl-2-oxobutanoic acid => 2-Methylpropanoyl-CoA. 3-Methyl-2-oxobutanoic acid + CoA + NAD+ <=> 2-Methylpropanoyl-CoA + CO2 + NADH + H+ (R01210, EC 1.2.1.25). Catalysed by dihydrolipoyl dehydrogenase: ASU2_03115.
- 2-Oxobutanoate <=> (S)-2-Aminobutanoate. (S)-2-Aminobutanoate + 2-Oxoglutarate <=> 2-Oxobutanoate + L-Glutamate (R10991, EC 2.6.1.42). Catalysed by branched-chain amino acid aminotransferase: ASU2_06820.
- (S)-3-Methyl-2-oxopentanoic acid => (S)-2-Methylbutanoyl-CoA. (S)-3-Methyl-2-oxopentanoic acid + CoA + NAD+ <=> (S)-2-Methylbutanoyl-CoA + CO2 + NADH + H+ (R03171, EC 1.2.1.25). Catalysed by dihydrolipoyl dehydrogenase: ASU2_03115.
- Oxaloacetate <=> L-Aspartate. L-Aspartate + 2-Oxoglutarate <=> Oxaloacetate + L-Glutamate (R00355, EC 2.6.1.1). Catalysed by aspartate aminotransferase: ASU2_03740.
- alpha-Isopropylmalate => (2R,3S)-3-Isopropylmalate. (2R,3S)-3-Isopropylmalate <=> alpha-Isopropylmalate (R10170, EC 4.2.1.33). Catalysed by 3-isopropylmalate/(R)-2-methylmalate dehydratase large subunit: ASU2_06425; 3-isopropylmalate/(R)-2-methylmalate dehydratase small subunit: leuD.
- (2R,3S)-3-Isopropylmalate => 4-Methyl-2-oxopentanoate. (2R,3S)-3-Isopropylmalate + NAD+ <=> 4-Methyl-2-oxopentanoate + CO2 + NADH + H+ (R10052, EC 1.1.1.85). Catalysed by 3-isopropylmalate dehydrogenase: ASU2_02895.
- 4-Methyl-2-oxopentanoate <=> L-Leucine. L-Leucine + 2-Oxoglutarate <=> 4-Methyl-2-oxopentanoate + L-Glutamate (R01090, EC 2.6.1.42). Catalysed by branched-chain amino acid aminotransferase: ASU2_06820.
- 4-Methyl-2-oxopentanoate => 3-Methylbutanoyl-CoA. 4-Methyl-2-oxopentanoate + CoA + NAD+ <=> 3-Methylbutanoyl-CoA + CO2 + NADH + H+ (R01651, EC 1.2.1.25). Catalysed by dihydrolipoyl dehydrogenase: ASU2_03115.
- 2-(2'-Methylthio)ethylmalic acid <=> 3-(2'-Methylthio)ethylmalic acid (R08620, EC 4.2.1.170). Catalysed by 3-isopropylmalate/(R)-2-methylmalate dehydratase large subunit: ASU2_06425.
- Links 2-Oxo-5-methylthiopentanoic acid and Homomethionine. 2-Oxo-5-methylthiopentanoic acid + L-Amino acid <=> Homomethionine + 2-Oxo acid (R08622, EC 2.6.1.-). Catalysed by branched-chain amino acid aminotransferase: ASU2_06820.
- 2-(3'-Methylthio)propylmalic acid <=> 3-(3'-Methylthio)propylmalic acid (R08624, EC 4.2.1.170). Catalysed by 3-isopropylmalate/(R)-2-methylmalate dehydratase large subunit: ASU2_06425.
- Links 2-Oxo-6-methylthiohexanoic acid and Dihomomethionine. 2-Oxo-6-methylthiohexanoic acid + L-Amino acid <=> Dihomomethionine + 2-Oxo acid (R08626, EC 2.6.1.-). Catalysed by branched-chain amino acid aminotransferase: ASU2_06820.
- 2-(4'-Methylthio)butylmalic acid <=> 3-(4'-Methylthio)butylmalic acid (R08628, EC 4.2.1.170). Catalysed by 3-isopropylmalate/(R)-2-methylmalate dehydratase large subunit: ASU2_06425.
- 2-(5'-Methylthio)pentylmalic acid <=> 3-(5'-Methylthio)pentylmalic acid (R08634, EC 4.2.1.170). Catalysed by 3-isopropylmalate/(R)-2-methylmalate dehydratase large subunit: ASU2_06425.
- 2-(6'-Methylthio)hexylmalic acid <=> 3-(6'-Methylthio)hexylmalic acid (R08641, EC 4.2.1.170). Catalysed by 3-isopropylmalate/(R)-2-methylmalate dehydratase large subunit: ASU2_06425.
- 2-(7'-Methylthio)heptylmalic acid <=> 3-(7'-Methylthio)heptylmalic acid (R08645, EC 4.2.1.170). Catalysed by 3-isopropylmalate/(R)-2-methylmalate dehydratase large subunit: ASU2_06425.

This pathway is 2-Oxocarboxylic acid metabolism - Actinobacillus suis H91-0380.
KEGG pathway asi01210
Class: Pathway map

2-Oxocarboxylic acids, also called 2-oxo acids and alpha-keto acids, are the most elementary set of metabolites that includes pyruvate (2-oxopropanoate), 2-oxobutanoate, oxaloacetate (2-oxosuccinate) and 2-oxoglutarate. This diagram illustrates the architecture of chain extension and modification reaction modules for 2-oxocarboxylic acids. The chain extension module RM001 is a tricarboxylic pathway where acetyl-CoA derived carbon is used to extend the chain length by one. The chain modification modules RM002 (including RM032) and RM033, together with a reductive amination step (RC00006 or RC00036), generate basic and branched-chain amino acids, respectively. The modification module RM030 is used in the biosynthesis of glucosinolates, a class of plant secondary metabolites, for conversion to oxime followed by addition of thio-glucose moiety. Furthermore, the chain extension from 2-oxoadipate to 2-oxosuberate is followed by coenzyme B biosynthesis in methonogenic archaea.

Modules complete in this genome:
- Valine/isoleucine biosynthesis, pyruvate => valine / 2-oxobutanoate => isoleucine (M00019)
- Ornithine biosynthesis, glutamate => ornithine (M00028)
- Citrate cycle, second carbon oxidation, 2-oxoglutarate => oxaloacetate (M00011)
- Leucine biosynthesis, 2-oxoisovalerate => 2-oxoisocaproate (M00432)
- Pyruvate oxidation, pyruvate => acetyl-CoA (M00307)
